A KEGG organism pathway
Organism: Nitrosomonas sp. Is79A3 (Prokaryotes > Bacteria > Betaproteobacteria > Nitrosomonas)
The steps and any description are KEGG's general ones. This genome's genes are matched to them by orthology.
Only part of this genome's gene assignments is listed here.

Reactions
* UDP-glucose <=> UDP-glucuronate. UDP-glucose + H2O + 2 NAD+ <=> UDP-glucuronate + 2 NADH + 2 H+ (R00286, EC 1.1.1.22). Catalysed by UDPglucose 6-dehydrogenase: Nit79A3_1529.
* D-Glucose 1-phosphate => UDP-glucose. UTP + D-Glucose 1-phosphate <=> Diphosphate + UDP-glucose (R00289, EC 2.7.7.9). Catalysed by UTP--glucose-1-phosphate uridylyltransferase: Nit79A3_0047, Nit79A3_1774.
* D-Ribulose 5-phosphate <=> D-Xylulose 5-phosphate (R01529, EC 5.1.3.1). Catalysed by ribulose-phosphate 3-epimerase: Nit79A3_1697.
* D-Ribulose 1-phosphate <=> Glycerone phosphate + Glycolaldehyde (R12696, EC 4.1.2.17). Catalysed by L-fuculose-phosphate aldolase: Nit79A3_1881.

Name of this pathway: Pentose and glucuronate interconversions - Nitrosomonas sp. Is79A3
KEGG pathway nii00040
Class: Metabolism > Carbohydrate metabolism
